De Novo Triacylglycerol Biosynthesis TG(10:0/8:0/i-22:0) (SMP0031920, PW032819)

Organism: Homo sapiens
Category: Metabolic

Reactions:
1. NADH + Dihydroxyacetone phosphate + Hydrogen Ion => NAD + Glycerol 3-phosphate; enzyme: Glycerol-3-phosphate dehydrogenase [NAD(+)], cytoplasmic (GPD1)
2. Decanoyl-CoA + Glycerol 3-phosphate => Coenzyme A + LPA(10:0/0:0); enzyme: Glycerol-3-phosphate acyltransferase 1, mitochondrial (GPAM)
3. LPA(10:0/0:0) + Octanoyl-CoA => Coenzyme A + PA(10:0/8:0); enzyme: 1-acyl-sn-glycerol-3-phosphate acyltransferase alpha (AGPAT1)
4. Water + PA(10:0/8:0) => DG(10:0/8:0/0:0) + Phosphate; enzyme: Phosphatidate phosphatase LPIN1 (LPIN1)
5. DG(10:0/8:0/0:0) + Isodocosanoyl-CoA => Coenzyme A + TG(10:0/8:0/i-22:0); enzyme: Diacylglycerol O-acyltransferase 1 (DGAT1)

Linked pathways:
Glycolysis via Dihydroxyacetone phosphate

Proteins:
Glycerol-3-phosphate acyltransferase 1, mitochondrial (GPAM, Q9HCL2); Glycerol-3-phosphate dehydrogenase [NAD(+)], cytoplasmic (GPD1, P21695); 1-acyl-sn-glycerol-3-phosphate acyltransferase alpha (AGPAT1, Q99943); Diacylglycerol O-acyltransferase 1 (DGAT1, O75907); Phosphatidate phosphatase LPIN1 (LPIN1, Q14693)

Metabolites:
Coenzyme A; DG(10:0/8:0/0:0); Decanoyl-CoA; Dihydroxyacetone phosphate; Glycerol 3-phosphate; Hydrogen Ion; Isodocosanoyl-CoA; LPA(10:0/0:0); NAD; NADH; Octanoyl-CoA; PA(10:0/8:0); Phosphate; TG(10:0/8:0/i-22:0); Water

Description:
A triglyceride (TG, triacylglycerol, TAG, or triacylglyceride) is an ester derived from glycerol and three fatty acids. Triglycerides are the main constituents of body fat in humans and other animals, as well as vegetable fat. They are also present in the blood to enable the bidirectional transference of adipose fat and blood glucose from the liver, and are a major component of human skin oils. (Wikipedia) De novo biosynthesis of triglycerides is also known as the phosphatidic acid pathway, and it is mainly associated with the liver and adipose tissue. All membrane-localized enzymes are coloured dark green in the image. First, dihydroxyacetone phosphate (or glycerone phosphate) from glycolysis is used by the cytosolic enzyme glycerol-3-phosphate dehydrogenase [NAD(+)] to synthesize sn-glycerol 3-phosphate. Second, the mitochondrial outer membrane enzyme glycerol-3-phosphate acyltransferase esterifies an acyl-group to the sn-1 position of sn-glycerol 3-phosphate to form 1-acyl-sn-glycerol 3-phosphate (lysophosphatidic acid or LPA). The next three steps are localized to the endoplasmic reticulum membrane. The enzyme 1-acyl-sn-glycerol-3-phosphate acyltransferase converts LPA into phosphatidic acid (1,2-diacyl-sn-glycerol 3-phosphate) by esterifying an acyl-group to the sn-2 position of the glycerol backbone. Next, magnesium-dependent phosphatidate phosphatase catalyzes the conversion of phosphatidic acid into diacylglycerol. Last, the enzyme diacylglycerol O-acyltransferase synthesizes triacylglycerol from diacylglycerol and a fatty acyl-CoA.

References:
PMID 18238778, PMID 21873652, PMID 16214399, PMID 8944226, PMID 24549054, PMID 7772607, PMID 14702039, PMID 17974005